Path2Models BMID000000142820: Purine metabolism
Organism: Thalassolituus oleivorans MIL-1
83 reactions and 65 genes.
The model assigns no subsystems; reactions are grouped by the KEGG pathway of their KEGG reaction, so a group may be only a fragment of its pathway. Arrows are two-way because the pipeline did not curate directions.

1. ATP:D-ribose-5-phosphate diphosphotransferase (MNXR55861_i), EC 2.7.6.1
   H(+) + AMP + 5-phosphoribosyl diphosphate <-> ATP + D-ribose 5-phosphate  (intracellular)
   Genes: TOL_RS04020 [TOL_0829] or TOL_RS13050 [TOL_2703]
   KEGG R01049

2. D-Ribose 1,5-phosphomutase (MNXR55844_i), EC 5.4.2.2, 5.4.2.7
   alpha-D-ribose 1-phosphate(2-) <-> D-ribose 5-phosphate  (intracellular)
   Genes: TOL_RS19200 [TOL_0208] or pgm [TOL_1752]
   KEGG R01057

3. ADP-ribose ribophosphohydrolase (MNXR54983_i), EC 3.6.1.-, 3.6.1.13, 3.6.1.21, 3.6.1.53
   H2O + ADP-D-ribose <-> 2 H(+) + AMP + D-ribose 5-phosphate  (intracellular)
   Genes: TOL_RS00160 [TOL_0032] or nudE [TOL_3631]
   KEGG R01054

4. 5'-Inosinate phosphoribohydrolase (MNXR56494_i), EC 3.2.2.12
   hypoxanthine + D-ribose 5-phosphate <-> IMP(2-) + H2O  (intracellular)
   Genes: TOL_1349
   KEGG R01128

5. IMP:L-aspartate ligase (GDP-forming) (MNXR54990_i), EC 6.3.4.4
   H(+) + IMP(2-) + L-aspartate(1-) + GTP <-> 2 H(+) + GDP(2-) + N(6)-(1,2-dicarboxylatoethyl)-AMP(4-) + phosphate  (intracellular)
   Genes: TOL_RS14570 [TOL_3019]
   KEGG R01135

6. N6-(1,2-dicarboxyethyl)AMP AMP-lyase (fumarate-forming) (MNXR514_i), EC 4.3.2.2
   AMP + fumarate(2-) <-> N(6)-(1,2-dicarboxylatoethyl)-AMP(4-)  (intracellular)
   Genes: purB [TOL_1898]
   KEGG R01083

7. 2'-Deoxyguanosine 5'-diphosphate:oxidized-thioredoxin 2'-oxidoreductase (MNXR55888_i), EC 1.17.4.1
   thioredoxin + GDP(2-) <-> thioredoxin disulfide + H2O + dGDP  (intracellular)
   Genes: nrdA [TOL_2471] or nrdB [TOL_2472]
   KEGG R02019

8. ATP:dGMP phosphotransferase (MNXR55214_i), EC 2.7.4.12, 2.7.4.8
   dGDP + ADP <-> ATP + dGMP(2-)  (intracellular)
   Genes: gmk [TOL_0177]
   KEGG R02090

9. 2'-Deoxyguanosine 5'-monophosphate phosphohydrolase (MNXR3881_i), EC 3.1.3.2, 3.1.3.31, 3.1.3.5, 3.1.3.6, 3.6.1.11
   H2O + dGMP(2-) <-> 2'-deoxyguanosine + phosphate  (intracellular)
   Genes: nadN [TOL_2248] or surE [TOL_3061]
   KEGG R01968

10. dGTP triphosphohydrolase (MNXR3905_i), EC 3.1.5.1
   H2O + dGTP(3-) <-> H(+) + triphosphate(4-) + 2'-deoxyguanosine  (intracellular)
   Genes: TOL_RS05365 [TOL_1110]
   KEGG R01856

11. ATP:deoxyguanosine 5'-phosphotransferase (MNXR1527_i), EC 2.7.1.113, 2.7.1.74
   H(+) + dGMP(2-) + ADP <-> ATP + 2'-deoxyguanosine  (intracellular)
   Genes: nadN [TOL_2248] or surE [TOL_3061]
   KEGG R01967

12. 2'-Deoxyguanosine 5'-triphosphate diphosphohydrolase (MNXR3894_i), EC 3.5.4.25, 3.6.1.-, 3.6.1.19, 3.6.1.23, 3.6.1.55, 3.6.1.56
   H2O + dGTP(3-) <-> H(+) + diphosphate(3-) + dGMP(2-)  (intracellular)
   Genes: rdgB [TOL_3534]
   KEGG R01855

13. 5-phosphoribosylamine:diphosphate phospho-alpha-D-ribosyltransferase (glutamate-amidating) (MNXR55597_i), EC 2.4.2.14
   H2O + L-glutamine zwitterion + 5-phosphoribosyl diphosphate <-> diphosphate(3-) + 5-phosphonato-D-ribosylaminium(1-) + L-glutamate  (intracellular)
   Genes: purF [TOL_1542]
   KEGG R01072

14. Xanthosine-5'-phosphate:L-glutamine amido-ligase (AMP-forming) (MNXR32727_i), EC 6.3.4.1, 6.3.5.2
   H2O + 5'-xanthylate(2-) + ATP + L-glutamine zwitterion <-> 2 H(+) + diphosphate(3-) + GMP(3-) + AMP + L-glutamate  (intracellular)
   Genes: guaA [TOL_1266]
   KEGG R01231

15. 5'-Phosphoribosylformylglycinamide:L-glutamine amido-ligase (ADP-forming) (MNXR55855_i), EC 6.3.5.3
   H2O + ATP + L-glutamine zwitterion + N(2)-formyl-N(1)-(5-phospho-D-ribosyl)glycinamide(2-) <-> H(+) + 2-(Formamido)-N1-(5-prime-phosphoribosyl)acetamidine + ADP + L-glutamate + phosphate  (intracellular)
   Genes: purL [TOL_2643]
   KEGG R04463

16. 2-(Formamido)-N1-(5-phosphoribosyl)acetamidine cyclo-ligase (ADP-forming) (MNXR55853_i), EC 6.3.3.1
   H(+) + ATP + 2-(Formamido)-N1-(5-prime-phosphoribosyl)acetamidine <-> H(+) + 5-amino-1-(5-phosphonato-D-ribosyl)imidazol-3-ium + ADP + phosphate  (intracellular)
   Genes: purM [TOL_2260]
   KEGG R04208

17. 5-amino-1-(5-phospho-D-ribosyl)imidazole:carbon-dioxide ligase (ADP-forming) (MNXR590_i), EC 6.3.4.18
   2 H(+) + 5-carboxylatoamino-1-(5-O-phosphonato-D-ribosyl)imidazole(3-) + ADP + phosphate <-> ATP + 5-amino-1-(5-phosphonato-D-ribosyl)imidazol-3-ium + bicarbonate  (intracellular)
   Genes: TOL_RS10415 [TOL_2160]
   KEGG R07404

18. Xanthosine-5'-phosphate:ammonia ligase (AMP-forming) (MNXR2788_i), EC 6.3.4.1, 6.3.5.2
   2 H(+) + diphosphate(3-) + GMP(3-) + AMP <-> NH4(+) + 5'-xanthylate(2-) + ATP  (intracellular)
   Genes: guaA [TOL_1266]
   KEGG R01230

19. Deoxyadenosine aminohydrolase (MNXR1403_i), EC 3.5.4.17, 3.5.4.4
   H(+) + H2O + 2'-deoxyadenosine <-> NH4(+) + 2'-deoxyinosine  (intracellular)
   Genes: TOL_RS11680 [TOL_2420] or TOL_RS15885 [TOL_3290]
   KEGG R02556

20. Adenosine aminohydrolase (MNXR466_i), EC 3.5.4.4
   H(+) + H2O + adenosine <-> NH4(+) + inosine  (intracellular)
   Genes: TOL_RS11680 [TOL_2420] or TOL_RS15885 [TOL_3290]
   KEGG R01560

21. Inosine 5'-monophosphate phosphohydrolase (MNXR3873_i), EC 3.1.3.1, 3.1.3.31, 3.1.3.5
   inosine + phosphate <-> IMP(2-) + H2O  (intracellular)
   Genes: nadN [TOL_2248] or surE [TOL_3061]
   KEGG R01126

22. IMP:NAD+ oxidoreductase (MNXR3100_i), EC 1.1.1.205
   H(+) + NADH(2-) + 5'-xanthylate(2-) <-> IMP(2-) + H2O + NAD(+)  (intracellular)
   Genes: guaB [TOL_1265]
   KEGG R01130

23. IMP:diphosphate phospho-D-ribosyltransferase (MNXR55640_i), EC 2.4.2.8
   hypoxanthine + 5-phosphoribosyl diphosphate <-> diphosphate(3-) + IMP(2-)  (intracellular)
   Genes: TOL_1349
   KEGG R01132

24. Inosine 5'-triphosphate pyrophosphohydrolase (MNXR3904_i), EC 3.6.1.-, 3.6.1.19, 3.6.1.8
   H2O + ITP(3-) <-> H(+) + diphosphate(3-) + IMP(2-)  (intracellular)
   Genes: mazG [TOL_0930] or rdgB [TOL_3534]
   KEGG R00720

25. IMP 1,2-hydrolase (decyclizing) (MNXR3099_i), EC 2.1.2.3, 3.5.4.10
   IMP(2-) + H2O <-> 5-formamido-1-(5-phospho-D-ribosyl)imidazole-4-carboxamide(2-)  (intracellular)
   Genes: purH [TOL_2855]
   KEGG R01127

26. 10-Formyltetrahydrofolate:5'-phosphoribosyl-5-amino-4-imidazolecarboxamide formyltransferase (MNXR588_i), EC 2.1.2.3
   10-formyltetrahydrofolate(2-) + 5-amino-1-(5-phospho-D-ribosyl)imidazole-4-carboxamide(2-) <-> 5-formamido-1-(5-phospho-D-ribosyl)imidazole-4-carboxamide(2-) + (6S)-5,6,7,8-tetrahydrofolate  (intracellular)
   Genes: purH [TOL_2855] or purT [TOL_1373] or purN [TOL_2261]
   KEGG R04560

27. 5-formaminoimidazole-4-carboxamide-1-beta-D-ribofuranosyl 5'-monophosphate synthetase (MNXR589_i), EC 6.3.4.-
   ATP + 5-amino-1-(5-phospho-D-ribosyl)imidazole-4-carboxamide(2-) + formate <-> 5-formamido-1-(5-phospho-D-ribosyl)imidazole-4-carboxamide(2-) + ADP + phosphate  (intracellular)
   Genes: purH [TOL_2855]
   KEGG R06975

28. 10-Formyltetrahydrofolate:5'-phosphoribosylglycinamide formyltransferase (MNXR2551_i), EC 2.1.2.2
   H(+) + N(2)-formyl-N(1)-(5-phospho-D-ribosyl)glycinamide(2-) + (6S)-5,6,7,8-tetrahydrofolate <-> 10-formyltetrahydrofolate(2-) + N(1)-(5-phospho-D-ribosyl)glycinamide(1-)  (intracellular)
   Genes: purT [TOL_1373] or purN [TOL_2261] or purH [TOL_2855]
   KEGG R04325

29. 5-Phospho-D-ribosylamine:glycine ligase (ADP-forming) (MNXR4421_i), EC 6.3.4.13
   H(+) + N(1)-(5-phospho-D-ribosyl)glycinamide(1-) + ADP + phosphate <-> glycine + ATP + 5-phosphonato-D-ribosylaminium(1-)  (intracellular)
   Genes: purD [TOL_2856]
   KEGG R04144

30. ATP diphosphate-lyase (cyclizing; 3',5'-cyclic-AMP-forming) (MNXR485_i), EC 4.6.1.1
   ATP <-> diphosphate(3-) + 3',5'-cyclic AMP(1-)  (intracellular)
   Genes: TOL_RS01270 [TOL_0263]
   KEGG R00089

31. ATP:polynucleotide adenylyltransferase (MNXR59150_i), EC 2.7.7.19, 2.7.7.48, 2.7.7.6
   ATP + A 3'-phosphopolynucleotide <-> diphosphate(3-) + A 3'-phosphopolynucleotide  (intracellular)
   Genes: rpoZ [TOL_0176] or TOL_RS16540 [TOL_3425] or rpoC [TOL_3456] or rpoB [TOL_3457]
   KEGG R00435

32. polyribonucleotide:phosphate adenylyltransferase (MNXR59152_i), EC 2.7.7.8
   A 3'-phosphopolynucleotide + phosphate <-> A 3'-phosphopolynucleotide + ADP  (intracellular)
   Genes: pnp [TOL_2711]
   KEGG R00437

33. polyribonucleotide:phosphate guanylyltransferase (MNXR59154_i), EC 2.7.7.8
   A 3'-phosphopolynucleotide + phosphate <-> GDP(2-) + A 3'-phosphopolynucleotide  (intracellular)
   Genes: pnp [TOL_2711]
   KEGG R00439

34. GTP:RNA guanylyltransferase (DNA-directed) (MNXR59156_i), EC 2.7.7.48, 2.7.7.6
   A 3'-phosphopolynucleotide + GTP <-> diphosphate(3-) + A 3'-phosphopolynucleotide  (intracellular)
   Genes: rpoZ [TOL_0176] or TOL_RS16540 [TOL_3425] or rpoC [TOL_3456] or rpoB [TOL_3457]
   KEGG R00441

35. Deoxyadenosine 5'-triphosphate:DNA deoxynucleotidyltransferase (DNA-directed) (MNXR14582_i), EC 2.7.7.7
   diphosphate(3-) + DNA <-> dATP + DNA  (intracellular)
   Genes: dnaN [TOL_0002] or polA [TOL_0083] or holA [TOL_0679] or dnaE [TOL_0743] or TOL_RS05305 [TOL_1098] or TOL_RS06485 [TOL_1345] or dnaX [TOL_1585] or TOL_RS07960 [TOL_1653] or dnaQ [TOL_1842]
   KEGG R00375

36. ATP:dADP phosphotransferase (MNXR55765_i), EC 2.7.4.6
   ATP + dADP <-> dATP + ADP  (intracellular)
   Genes: ndk [TOL_0948]
   KEGG R01137

37. dATP:pyruvate 2-O-phosphotransferase (MNXR59224_i), EC 2.7.1.40
   pyruvate + dATP <-> H(+) + dADP + phosphoenolpyruvate  (intracellular)
   Genes: ndk [TOL_0948]
   KEGG R01138

38. 2'-Deoxyadenosine 5'-diphosphate:oxidized-thioredoxin 2'-oxidoreductase (MNXR55886_i), EC 1.17.4.1
   thioredoxin + ADP <-> thioredoxin disulfide + H2O + dADP  (intracellular)
   Genes: nrdA [TOL_2471] or nrdB [TOL_2472]
   KEGG R02017

39. ATP:dAMP phosphotransferase (MNXR55198_i), EC 2.7.4.11, 2.7.4.3
   dADP + ADP <-> ATP + dAMP  (intracellular)
   Genes: adk [TOL_0933]
   KEGG R01547

40. 2'-Deoxyadenosine 5'-monophosphate phosphohydrolase (MNXR3879_i), EC 3.1.3.5
   H2O + dAMP <-> 2'-deoxyadenosine + phosphate  (intracellular)
   Genes: nadN [TOL_2248] or surE [TOL_3061]
   KEGG R02088

41. ATP:deoxyadenosine 5'-phosphotransferase (MNXR1405_i), EC 2.7.1.74, 2.7.1.76
   H(+) + dAMP + ADP <-> ATP + 2'-deoxyadenosine  (intracellular)
   Genes: nadN [TOL_2248] or surE [TOL_3061]
   KEGG R02089

42. ATP:pyruvate 2-O-phosphotransferase (MNXR4545_i), EC 2.7.1.40
   pyruvate + ATP <-> H(+) + ADP + phosphoenolpyruvate  (intracellular)
   Genes: ndk [TOL_0948] or ppsA [TOL_1629]
   KEGG R00200

43. GTP:pyruvate 2-O-phosphotransferase (MNXR59149_i), EC 2.7.1.40
   H(+) + pyruvate + GTP <-> H(+) + GDP(2-) + phosphoenolpyruvate  (intracellular)
   Genes: ndk [TOL_0948]
   KEGG R00430

44. ATP:GMP phosphotransferase (MNXR55568_i), EC 2.7.4.8
   H(+) + GMP(3-) + ATP <-> GDP(2-) + ADP  (intracellular)
   Genes: gmk [TOL_0177]
   KEGG R00332

45. ATP:GDP phosphotransferase (MNXR55757_i), EC 2.7.4.6, 2.7.4.8
   H(+) + GTP + ADP <-> ATP + GDP(2-)  (intracellular)
   Genes: ndk [TOL_0948]
   KEGG R00330

46. dGTP:pyruvate 2-O-phosphotransferase (MNXR59293_i), EC 2.7.1.40
   pyruvate + dGTP(3-) <-> H(+) + dGDP + phosphoenolpyruvate  (intracellular)
   Genes: ndk [TOL_0948]
   KEGG R01858

47. ATP:dGDP phosphotransferase (MNXR55762_i), EC 2.7.4.6
   H(+) + ATP + dGDP <-> dGTP(3-) + ADP  (intracellular)
   Genes: ndk [TOL_0948]
   KEGG R01857

48. Deoxyguanosine 5'-triphosphate:DNA deoxynucleotidyltransferase (DNA-directed) (MNXR14583_i), EC 2.7.7.7
   diphosphate(3-) + DNA <-> dGTP(3-) + DNA  (intracellular)
   Genes: dnaN [TOL_0002] or polA [TOL_0083] or holA [TOL_0679] or dnaE [TOL_0743] or TOL_RS05305 [TOL_1098] or TOL_RS06485 [TOL_1345] or dnaX [TOL_1585] or TOL_RS07960 [TOL_1653] or dnaQ [TOL_1842]
   KEGG R00376

49. XMP:pyrophosphate phosphoribosyltransferase (MNXR56050_i), EC 2.4.2.22, 2.4.2.8
   9H-xanthine + 5-phosphoribosyl diphosphate <-> diphosphate(3-) + 5'-xanthylate(2-)  (intracellular)
   Genes: TOL_1349
   KEGG R02142

50. GMP:diphosphate 5-phospho-alpha-D-ribosyltransferase (MNXR55611_i), EC 2.4.2.22, 2.4.2.7, 2.4.2.8
   guanine + 5-phosphoribosyl diphosphate <-> diphosphate(3-) + GMP(3-)  (intracellular)
   Genes: TOL_1349
   KEGG R01229

51. Guanosine 5'-monophosphate phosphohydrolase (MNXR3882_i), EC 3.1.3.1, 3.1.3.2, 3.1.3.25, 3.1.3.31, 3.1.3.5, 3.1.3.6, 3.6.1.11
   guanosine + phosphate <-> GMP(3-) + H2O  (intracellular)
   Genes: nadN [TOL_2248] or surE [TOL_3061]
   KEGG R01227

52. GTP diphosphohydrolase (diphosphate-forming) (MNXR3897_i), EC 3.5.4.25, 3.6.1.19, 3.6.1.55, 3.6.1.8, 3.6.1.9
   H2O + GTP <-> H(+) + diphosphate(3-) + GMP(3-)  (intracellular)
   Genes: mazG [TOL_0930] or rdgB [TOL_3534]
   KEGG R00426

53. ATP:sulfate adenylyltransferase (MNXR4764_i), EC 2.7.7.4
   H(+) + ATP + sulfate <-> diphosphate(3-) + adenosine 5'-phosphosulfate  (intracellular)
   Genes: cysN [TOL_1293] or cysD [TOL_1294]
   KEGG R00529

54. ATP:adenylylsulfate 3'-phosphotransferase (MNXR513_i), EC 2.7.1.25
   H(+) + 3'-phosphoadenosine-5'-phosphosulfate + ADP <-> adenosine 5'-phosphosulfate + ATP  (intracellular)
   Genes: cysN [TOL_1293] or cysC [TOL_2575]
   KEGG R00509

55. XTP pyrophosphohydrolase (MNXR3896_i), EC 3.6.1.-, 3.6.1.19
   H(+) + diphosphate(3-) + 5'-xanthylate(2-) <-> XTP(3-) + H2O  (intracellular)
   Genes: rdgB [TOL_3534]
   KEGG R02720

56. ATP diphosphohydrolase (diphosphate-forming) (MNXR3901_i), EC 3.6.1.8, 6.5.1.1, 6.5.1.3
   H2O + ATP <-> H(+) + diphosphate(3-) + AMP  (intracellular)
   Genes: mazG [TOL_0930]
   KEGG R00087

57. 2'-Deoxyinosine-5'-triphosphate pyrophosphohydrolase (MNXR55792_i), EC 3.6.1.-, 3.6.1.19
   dITP + H2O <-> H(+) + diphosphate(3-) + dIMP  (intracellular)
   Genes: rdgB [TOL_3534]
   KEGG R03531

58. GTP diphosphate-lyase (cyclizing; 3',5'-cyclic-GMP-forming) (MNXR2843_i), EC 4.6.1.1, 4.6.1.2
   diphosphate(3-) + 3',5'-cyclic GMP(1-) <-> GTP  (intracellular)
   Genes: TOL_RS01270 [TOL_0263]
   KEGG R00434

59. Xanthosine 5'-phosphate phosphohydrolase (MNXR3872_i), EC 3.1.3.5
   H2O + 5'-xanthylate(2-) <-> xanthosine + phosphate  (intracellular)
   Genes: nadN [TOL_2248] or surE [TOL_3061]
   KEGG R02719

60. hypoxanthine:NAD+ oxidoreductase (MNXR3054_i), EC 1.1.1.204, 1.17.1.4
   H2O + hypoxanthine + NAD(+) <-> H(+) + NADH(2-) + 9H-xanthine  (intracellular)
   Genes: xdhB [TOL_3284] or xdhA [TOL_3285]
   KEGG R01768

61. xanthine:NAD+ oxidoreductase (MNXR5348_i), EC 1.1.1.204, 1.17.1.4
   H(+) + NADH(2-) + 7,9-dihydro-1H-purine-2,6,8(3H)-trione <-> 9H-xanthine + H2O + NAD(+)  (intracellular)
   Genes: xdhB [TOL_3284] or xdhA [TOL_3285]
   KEGG R02103

62. Hypoxanthine:oxygen oxidoreductase (MNXR5351_i), EC 1.17.1.4, 1.17.3.2, 1.2.3.11
   H2O + hypoxanthine + dioxygen <-> 9H-xanthine + hydrogen peroxide  (intracellular)
   Genes: xdhB [TOL_3284] or xdhA [TOL_3285]
   KEGG R01769

63. Xanthine:oxygen oxidoreductase (MNXR5352_i), EC 1.17.3.2
   hydrogen peroxide + 7,9-dihydro-1H-purine-2,6,8(3H)-trione <-> 9H-xanthine + H2O + dioxygen  (intracellular)
   Genes: xdhB [TOL_3284] or xdhA [TOL_3285]
   KEGG R02107

64. Urea amidohydrolase (MNXR5297_i), EC 3.5.1.5
   2 H(+) + urea + H2O <-> CO(2) + 2 NH4(+)  (intracellular)
   Genes: ureC [TOL_0967] or TOL_RS04670 [TOL_0968] or TOL_RS04675 [TOL_0969]
   KEGG R00131

65. (S)-ureidoglycolate amidohydrolase (decarboxylating) (MNXR5248_i), EC 3.5.3.19
   2 H(+) + H2O + (-)-ureidoglycolate <-> CO(2) + 2 NH4(+) + glyoxylate  (intracellular)
   Genes: TOL_RS15830 [TOL_3279]
   KEGG R00469

66. 2-oxo-4-hydroxy-4-carboxy-5-ureidoimidazoline decarboxylase (MNXR60197_i), EC 4.1.1.-, 4.1.1.n1
   H(+) + 5-hydroxy-2-oxo-4-ureido-2,5-dihydro-1H-imidazole-5-carboxylate <-> CO(2) + Allantoin  (intracellular)
   Genes: uraD [TOL_3281]
   KEGG R06604, R06605

67. 1-(5'-Phosphoribosyl)-5-amino-4-(N-succinocarboxamide)-imidazole AMP-lyase (MNXR515_i), EC 4.3.2.2
   (2S)-2-[5-amino-1-(5-O-phosphonato-beta-D-ribosyl)imidazole-4-carboxamido]succinate <-> 5-amino-1-(5-phospho-D-ribosyl)imidazole-4-carboxamide(2-) + fumarate(2-)  (intracellular)
   Genes: purB [TOL_1898]
   KEGG R04559

68. 1-(5-Phosphoribosyl)-5-amino-4-carboxyimidazole:L-aspartate ligase (ADP-forming) (MNXR4425_i), EC 6.3.2.6
   H(+) + (2S)-2-[5-amino-1-(5-O-phosphonato-beta-D-ribosyl)imidazole-4-carboxamido]succinate + ADP + phosphate <-> ATP + L-aspartate(1-) + 5-amino-1-(5-phosphonato-D-ribosyl)imidazole-4-carboxylate  (intracellular)
   Genes: purC [TOL_2127]
   KEGG R04591

69. 5-carboxyamino-1-(5-phospho-D-ribosyl)imidazole carboxymutase (MNXR591_i), EC 5.4.99.18
   5-amino-1-(5-phosphonato-D-ribosyl)imidazole-4-carboxylate <-> 5-carboxylatoamino-1-(5-O-phosphonato-D-ribosyl)imidazole(3-)  (intracellular)
   Genes: TOL_2159
   KEGG R07405

70. ATP:ADP phosphatransferase (MNXR883_i), EC 2.4.2.12, 2.7.4.6, 3.6.4.10
   ATP + ADP <-> ATP + ADP  (intracellular)
   Genes: ndk [TOL_0948]
   KEGG R00124

71. ATP:AMP phosphotransferase (MNXR479_i), EC 2.7.4.3
   AMP + ATP <-> 2 ADP  (intracellular)
   Genes: adk [TOL_0933]
   KEGG R00127

72. ATP:IDP phosphotransferase (MNXR55766_i), EC 2.7.4.6
   H(+) + ATP + IDP <-> ITP(3-) + ADP  (intracellular)
   Genes: ndk [TOL_0948]
   KEGG R00722

73. Allantoate amidinohydrolase (MNXR665_i), EC 3.5.3.4
   H2O + allantoate <-> urea + (-)-ureidoglycolate  (intracellular)
   Genes: alc [TOL_3282]
   KEGG R02422

74. 5-hydroxyisourate amidohydrolase (MNXR8375_i), EC 3.5.2.17
   H(+) + 5-hydroxy-2-oxo-4-ureido-2,5-dihydro-1H-imidazole-5-carboxylate <-> 5-hydroxyisouric acid + H2O  (intracellular)
   Genes: uraH [TOL_3280]
   KEGG R06601

75. guanosine 3'-diphosphate 5'-triphosphate 5'-phosphohydrolase (MNXR55609_i), EC 3.6.1.11, 3.6.1.40
   2 H(+) + guanosine 3',5'-bis(diphosphate) + phosphate <-> H(+) + guanosine 3'-diphosphate 5'-triphosphate + H2O  (intracellular)
   Genes: ppx [TOL_3561]
   KEGG R03409

76. ATP:GTP 3'-diphosphotransferase (MNXR55610_i), EC 2.7.6.5
   H(+) + AMP + guanosine 3'-diphosphate 5'-triphosphate <-> ATP + GTP  (intracellular)
   Genes: relA [TOL_0929]
   KEGG R00429

77. P1,P4-bis(5'-adenosyl)-tetraphosphate nucleotidebisphosphohydrolase (MNXR734_i), EC 3.6.1.41
   2 H(+) + 2 ADP <-> P(1),P(4)-bis(5'-adenosyl) tetraphosphate(4-) + H2O  (intracellular)
   Genes: TOL_RS02890 [TOL_0596]
   KEGG R00125

78. 2',3'-Cyclic GMP 3'-nucleotidohydrolase (MNXR37_i), EC 3.1.4.16
   H2O + 2',3'-cyclic GMP <-> H(+) + 3'-GMP  (intracellular)
   Genes: TOL_RS13680 [TOL_2837]
   KEGG R05135

79. 2',3'-Cyclic AMP 3'-nucleotidohydrolase (MNXR36_i), EC 3.1.4.16
   H2O + 2',3'-cyclic AMP <-> H(+) + 3'-AMP  (intracellular)
   Genes: TOL_RS13680 [TOL_2837]
   KEGG R03537

80. ATP phosphohydrolase (MNXR892_i), EC 3.6.3.6
   H2O + ATP <-> H(+) + ADP + phosphate  (intracellular)
   Genes: mazG [TOL_0930]
   KEGG R00086

81. ATP:dIDP phosphotransferase (MNXR55758_i), EC 2.7.4.6
   dIDP + ATP <-> dITP + ADP  (intracellular)
   Genes: ndk [TOL_0948]
   KEGG R03530

82. ATP:adenosine 5'-phosphotransferase (MNXR486_i), EC 2.7.1.20, 2.7.1.74
   H(+) + AMP + ADP <-> adenosine + ATP  (intracellular)
   Genes: nadN [TOL_2248] or surE [TOL_3061]
   KEGG R00185

83. Adenosine 5'-monophosphate phosphohydrolase (MNXR3880_i), EC 3.1.3.1, 3.1.3.2, 3.1.3.31, 3.1.3.5, 3.1.3.6, 3.6.1.11, 3.6.1.5, 3.6.1.9
   adenosine + phosphate <-> AMP + H2O  (intracellular)
   Genes: nadN [TOL_2248] or surE [TOL_3061]
   KEGG R00183